modelSCE_BGL (edkerk/pcSecYeastSpecies): Reactions with no subsystem (part 24 of 132)
Organism: Saccharomyces cerevisiae S288C
21256 reactions and 874 genes.

4272. Cytosol non-specific dipeptidase (r_4415)
   H2O + Ala-His => L-histidine + L-alanine  (vacuole)

4273. Cytosol non-specific dipeptidase (r_4416)
   H2O + Ala-Thr => L-alanine + L-threonine  (vacuole)

4274. Cytosol non-specific dipeptidase (r_4417)
   H2O + Gly-Asn => L-asparagine + L-glycine  (vacuole)

4275. Cytosol non-specific dipeptidase (r_4418)
   H2O + Gly-Gln => L-glutamine + L-glycine  (vacuole)

4276. glycerol-1-phosphate phosphohydrolase (r_4435_1)
   H2O + glycerol 1-phosphate => phosphate + glycerol  (cytoplasm)
   Genes: GPP1

4277. glycerol-1-phosphate phosphohydrolase (r_4435_2)
   H2O + glycerol 1-phosphate => phosphate + glycerol  (cytoplasm)
   Genes: GPP2

4278. nucleotide-specific phosphatase (thymidine 5'-monophosphate) (r_4436)
   H2O + thymidine 5'-monophosphate => phosphate + thymidine  (cytoplasm)

4279. cytosol nonspecific dipeptidase (r_4439)
   H2O + Gly-Glu => L-glutamate + L-glycine  (vacuole)

4280. arabinose reductase (D-arabinose) (r_4491)
   H+ + NADPH + D-arabinose => NADP(+) + D-arabinitol  (cytoplasm)

4281. D-arabinitol:NAT 4-oxidoreductase (r_4492)
   NAD + D-arabinitol => H+ + NADH + D-xylulose  (cytoplasm)

4282. Ketol-acid reductoisomerase, mitochondrial (r_4578)
   NADPH + 2-acetyllactic acid => H+ + NADP(+) + 3-hydroxy-3-methyl-2-oxobutanoate  (cytoplasm)

4283. a-galactosidase (stachyose) (r_4585)
   H2O + stachyose => D-galactose + raffinose  (cytoplasm)

4284. galactokinase (r_0458)
   ATP + D-galactose => H+ + ADP + alpha-D-galactose 1-phosphate  (cytoplasm)
   Genes: GAL1

4285. 2,3''-cyclic-nucleotide 3''-phosphodiesterase (r_4651)
   H2O + Arr_GT_p => H+ + Arr1p  (cytoplasm)

4286. 2,3''-cyclic-nucleotide 3''-phosphodiesterase (r_4652)
   H2O + Arr1p => diphosphate + ADP-ribose  (cytoplasm)

4287. ADP-ribose 1''-phosphate phosphatase (EC 3.1.3.84) (EC 3.2.2.-) ([Protein ADP-ribosylglutamate] hydrolase) (r_4157_1_rvs)
   phosphate + ADP-ribose => H2O + ADP-D-ribose 1''-phosphate  (cytoplasm)
   Genes: POA1

4288. ADP-ribose 1''-phosphate phosphatase (EC 3.1.3.84) (EC 3.2.2.-) ([Protein ADP-ribosylglutamate] hydrolase) (r_4157_1_fwd)
   H2O + ADP-D-ribose 1''-phosphate => phosphate + ADP-ribose  (cytoplasm)
   Genes: POA1

4289. ADP-ribose 1''-phosphate phosphatase (EC 3.1.3.84) (EC 3.2.2.-) ([Protein ADP-ribosylglutamate] hydrolase) (r_4157_2_rvs)
   phosphate + ADP-ribose => H2O + ADP-D-ribose 1''-phosphate  (cytoplasm)
   Genes: PDL32

4290. ADP-ribose 1''-phosphate phosphatase (EC 3.1.3.84) (EC 3.2.2.-) ([Protein ADP-ribosylglutamate] hydrolase) (r_4157_2_fwd)
   H2O + ADP-D-ribose 1''-phosphate => phosphate + ADP-ribose  (cytoplasm)
   Genes: PDL32

4291. ADP-ribose pyrophosphatase (EC 3.6.1.13) (ADP-ribose diphosphatase) (ADP-ribose phosphohydrolase) (Adenosine diphosphoribose pyrophosphatase) (ADPR-PPase) (r_4160_fwd)
   H2O + ADP-ribose => 2 H+ + AMP + D-ribofuranose 5-phosphate  (cytoplasm)
   Genes: YSA1

4292. ADP-ribose pyrophosphatase (EC 3.6.1.13) (ADP-ribose diphosphatase) (ADP-ribose phosphohydrolase) (Adenosine diphosphoribose pyrophosphatase) (ADPR-PPase) (r_4160_rvs)
   2 H+ + AMP + D-ribofuranose 5-phosphate => H2O + ADP-ribose  (cytoplasm)
   Genes: YSA1

4293. ADP-ribose diphosphatase (r_4653)
   H2O + ADP-ribose => 2 H+ + AMP + ribose-5-phosphate  (cytoplasm)

4294. Ubiquitin of protein (r_4668)
   H2O + ATP + Ubiquitin => H+ + AMP + diphosphate + Ubiquitin_for_Transfer  (cytoplasm)

4295. DAG lipase (1-16:0, 2-26:0), lipid particle (r_4712)
   H2O + diglyceride (1-26:0, 2-16:0) => H+ + cerotic acid + 1-monoglyceride (16:0)  (lipid particle)
   Genes: TGL3

4296. fatty-acid--CoA ligase (cerotic acid), lipid particle (r_2218_fwd)
   CoA + ATP + cerotic acid => diphosphate + AMP + hexacosanoyl-CoA  (lipid particle)
   Genes: FAT1

4297. fatty-acid--CoA ligase (cerotic acid), lipid particle (r_2218_rvs)
   diphosphate + AMP + hexacosanoyl-CoA => CoA + ATP + cerotic acid  (lipid particle)
   Genes: FAT1

4298. r_0271_1_complex_formation
   YLR307W_folding => r_0271_1_complex  (cytoplasm)

4299. r_0271_2_complex_formation
   YLR308W_folding => r_0271_2_complex  (cytoplasm)

4300. r_0304_complex_formation
   2 YDR044W_folding => r_0304_complex  (cytoplasm)

4301. r_0481_1_complex_formation
   YCL035C_folding + 2 YPL091W_folding => r_0481_1_complex  (cytoplasm)

4302. r_0481_3_complex_formation
   2 YPL091W_folding + YDR513W_folding => r_0481_3_complex  (cytoplasm)

4303. r_0483_3_fwd_complex_formation
   YCL035C_folding => r_0483_3_fwd_complex  (cytoplasm)

4304. r_0483_3_rvs_complex_formation
   YCL035C_folding => r_0483_3_rvs_complex  (cytoplasm)

4305. r_0483_4_fwd_complex_formation
   YDR513W_folding => r_0483_4_fwd_complex  (cytoplasm)

4306. r_0483_4_rvs_complex_formation
   YDR513W_folding => r_0483_4_rvs_complex  (cytoplasm)

4307. r_0483_5_fwd_complex_formation
   YIR037W_folding => r_0483_5_fwd_complex  (cytoplasm)

4308. r_0483_5_rvs_complex_formation
   YIR037W_folding => r_0483_5_rvs_complex  (cytoplasm)

4309. r_0974_1_complex_formation
   2 YER070W_folding => r_0974_1_complex  (cytoplasm)

4310. r_0974_3_complex_formation
   2 YIL066C_folding => r_0974_3_complex  (cytoplasm)

4311. r_0975_1_complex_formation
   2 YER070W_folding => r_0975_1_complex  (cytoplasm)

4312. r_0975_3_complex_formation
   2 YIL066C_folding => r_0975_3_complex  (cytoplasm)

4313. r_0976_1_complex_formation
   2 YER070W_folding => r_0976_1_complex  (cytoplasm)

4314. r_0976_3_complex_formation
   2 YIL066C_folding => r_0976_3_complex  (cytoplasm)

4315. r_0977_1_complex_formation
   2 YER070W_folding => r_0977_1_complex  (cytoplasm)

4316. r_0977_3_complex_formation
   2 YIL066C_folding => r_0977_3_complex  (cytoplasm)

4317. r_0978_1_complex_formation
   2 YER070W_folding => r_0978_1_complex  (cytoplasm)

4318. r_0978_3_complex_formation
   2 YIL066C_folding => r_0978_3_complex  (cytoplasm)

4319. r_0979_1_complex_formation
   2 YER070W_folding => r_0979_1_complex  (cytoplasm)

4320. r_0979_3_complex_formation
   2 YIL066C_folding => r_0979_3_complex  (cytoplasm)

4321. r_1038_3_complex_formation
   2 YDR353W_folding => r_1038_3_complex  (cytoplasm)

4322. r_1236_fwd_complex_formation
   YKL188C_folding + YPL147W_folding => r_1236_fwd_complex  (cytoplasm)

4323. r_1236_rvs_complex_formation
   YKL188C_folding + YPL147W_folding => r_1236_rvs_complex  (cytoplasm)

4324. r_1771_fwd_complex_formation
   YKL188C_folding + YPL147W_folding => r_1771_fwd_complex  (cytoplasm)

4325. r_1771_rvs_complex_formation
   YKL188C_folding + YPL147W_folding => r_1771_rvs_complex  (cytoplasm)

4326. r_1772_fwd_complex_formation
   YKL188C_folding + YPL147W_folding => r_1772_fwd_complex  (cytoplasm)

4327. r_1772_rvs_complex_formation
   YKL188C_folding + YPL147W_folding => r_1772_rvs_complex  (cytoplasm)

4328. r_1774_fwd_complex_formation
   YKL188C_folding + YPL147W_folding => r_1774_fwd_complex  (cytoplasm)

4329. r_1774_rvs_complex_formation
   YKL188C_folding + YPL147W_folding => r_1774_rvs_complex  (cytoplasm)

4330. r_2219_complex_formation
   YKL188C_folding + YPL147W_folding => r_2219_complex  (cytoplasm)

4331. r_2220_complex_formation
   YKL188C_folding + YPL147W_folding => r_2220_complex  (cytoplasm)

4332. r_2221_complex_formation
   YKL188C_folding + YPL147W_folding => r_2221_complex  (cytoplasm)

4333. r_2222_complex_formation
   YKL188C_folding + YPL147W_folding => r_2222_complex  (cytoplasm)

4334. r_2223_complex_formation
   YKL188C_folding + YPL147W_folding => r_2223_complex  (cytoplasm)

4335. r_2224_complex_formation
   YKL188C_folding + YPL147W_folding => r_2224_complex  (cytoplasm)

4336. r_2225_complex_formation
   YKL188C_folding + YPL147W_folding => r_2225_complex  (cytoplasm)

4337. r_2226_complex_formation
   YKL188C_folding + YPL147W_folding => r_2226_complex  (cytoplasm)

4338. r_2227_complex_formation
   YKL188C_folding + YPL147W_folding => r_2227_complex  (cytoplasm)

4339. r_2228_complex_formation
   YKL188C_folding + YPL147W_folding => r_2228_complex  (cytoplasm)

4340. r_2231_fwd_complex_formation
   YKL188C_folding + YPL147W_folding => r_2231_fwd_complex  (cytoplasm)

4341. r_2231_rvs_complex_formation
   YKL188C_folding + YPL147W_folding => r_2231_rvs_complex  (cytoplasm)

4342. r_2340_3_complex_formation
   YOR081C_folding => r_2340_3_complex  (cytoplasm)

4343. r_2341_3_complex_formation
   YOR081C_folding => r_2341_3_complex  (cytoplasm)

4344. r_2342_3_complex_formation
   YOR081C_folding => r_2342_3_complex  (cytoplasm)

4345. r_2343_3_complex_formation
   YOR081C_folding => r_2343_3_complex  (cytoplasm)

4346. r_3264_4_complex_formation
   YOR081C_folding => r_3264_4_complex  (cytoplasm)

4347. r_3265_4_complex_formation
   YOR081C_folding => r_3265_4_complex  (cytoplasm)

4348. r_3266_4_complex_formation
   YOR081C_folding => r_3266_4_complex  (cytoplasm)

4349. r_3267_4_complex_formation
   YOR081C_folding => r_3267_4_complex  (cytoplasm)

4350. r_3268_4_complex_formation
   YOR081C_folding => r_3268_4_complex  (cytoplasm)

4351. r_3269_4_complex_formation
   YOR081C_folding => r_3269_4_complex  (cytoplasm)

4352. r_3270_4_complex_formation
   YOR081C_folding => r_3270_4_complex  (cytoplasm)

4353. r_3271_4_complex_formation
   YOR081C_folding => r_3271_4_complex  (cytoplasm)

4354. r_3272_4_complex_formation
   YOR081C_folding => r_3272_4_complex  (cytoplasm)

4355. r_3273_4_complex_formation
   YOR081C_folding => r_3273_4_complex  (cytoplasm)

4356. r_3274_4_complex_formation
   YOR081C_folding => r_3274_4_complex  (cytoplasm)

4357. r_3275_4_complex_formation
   YOR081C_folding => r_3275_4_complex  (cytoplasm)

4358. r_3276_4_complex_formation
   YOR081C_folding => r_3276_4_complex  (cytoplasm)

4359. r_3277_4_complex_formation
   YOR081C_folding => r_3277_4_complex  (cytoplasm)

4360. r_3278_4_complex_formation
   YOR081C_folding => r_3278_4_complex  (cytoplasm)

4361. r_3279_4_complex_formation
   YOR081C_folding => r_3279_4_complex  (cytoplasm)

4362. r_3280_4_complex_formation
   YOR081C_folding => r_3280_4_complex  (cytoplasm)

4363. r_3281_4_complex_formation
   YOR081C_folding => r_3281_4_complex  (cytoplasm)

4364. r_3282_4_complex_formation
   YOR081C_folding => r_3282_4_complex  (cytoplasm)

4365. r_3283_4_complex_formation
   YOR081C_folding => r_3283_4_complex  (cytoplasm)

4366. r_3284_4_complex_formation
   YOR081C_folding => r_3284_4_complex  (cytoplasm)

4367. r_3285_4_complex_formation
   YOR081C_folding => r_3285_4_complex  (cytoplasm)

4368. r_3286_4_complex_formation
   YOR081C_folding => r_3286_4_complex  (cytoplasm)

4369. r_3287_4_complex_formation
   YOR081C_folding => r_3287_4_complex  (cytoplasm)

4370. r_3288_4_complex_formation
   YOR081C_folding => r_3288_4_complex  (cytoplasm)

4371. r_3289_4_complex_formation
   YOR081C_folding => r_3289_4_complex  (cytoplasm)

4372. r_3290_4_complex_formation
   YOR081C_folding => r_3290_4_complex  (cytoplasm)

4373. r_3291_4_complex_formation
   YOR081C_folding => r_3291_4_complex  (cytoplasm)

4374. r_3292_4_complex_formation
   YOR081C_folding => r_3292_4_complex  (cytoplasm)

4375. r_3293_4_complex_formation
   YOR081C_folding => r_3293_4_complex  (cytoplasm)

4376. r_3294_4_complex_formation
   YOR081C_folding => r_3294_4_complex  (cytoplasm)

4377. r_3295_4_complex_formation
   YOR081C_folding => r_3295_4_complex  (cytoplasm)

4378. r_4157_2_fwd_complex_formation
   2 YMR087W_folding => r_4157_2_fwd_complex  (cytoplasm)

4379. r_4157_2_rvs_complex_formation
   2 YMR087W_folding => r_4157_2_rvs_complex  (cytoplasm)

4380. r_4270_fwd_complex_formation
   2 YJR104C_folding => r_4270_fwd_complex  (cytoplasm)

4381. r_4270_rvs_complex_formation
   2 YJR104C_folding => r_4270_rvs_complex  (cytoplasm)

4382. r_4277_2_fwd_complex_formation
   YPR139C_folding => r_4277_2_fwd_complex  (cytoplasm)

4383. r_4277_2_rvs_complex_formation
   YPR139C_folding => r_4277_2_rvs_complex  (cytoplasm)

4384. Q0045 folding into m (Q0045_folding_m)
   Q0045_peptide => Q0045_folding  (mitochondrion)

4385. r_0438_1_complex_formation
   YEL039C_folding [mitochondrion] + Q0045_folding [mitochondrion] + Q0250_folding [mitochondrion] + Q0275_folding [mitochondrion] + YDL067C_folding [mitochondrion] + YGL187C_folding [mitochondrion] + YGL191W_folding [mitochondrion] + YHR051W_folding [mitochondrion] + YIL111W_folding [mitochondrion] + YLR038C_folding [mitochondrion] + 2 YLR395C_folding [mitochondrion] + YMR256C_folding [mitochondrion] => r_0438_1_complex [cytoplasm]

4386. r_0438_2_complex_formation
   YEL039C_folding [mitochondrion] + Q0045_folding [mitochondrion] + Q0250_folding [mitochondrion] + Q0275_folding [mitochondrion] + YDL067C_folding [mitochondrion] + YGL187C_folding [mitochondrion] + YGL191W_folding [mitochondrion] + YHR051W_folding [mitochondrion] + YLR038C_folding [mitochondrion] + 2 YLR395C_folding [mitochondrion] + YMR256C_folding [mitochondrion] + YNL052W_folding [mitochondrion] => r_0438_2_complex [cytoplasm]

4387. r_0438_3_complex_formation
   YJR048W_folding [mitochondrion] + Q0045_folding [mitochondrion] + Q0250_folding [mitochondrion] + Q0275_folding [mitochondrion] + YDL067C_folding [mitochondrion] + YGL187C_folding [mitochondrion] + YGL191W_folding [mitochondrion] + YHR051W_folding [mitochondrion] + YIL111W_folding [mitochondrion] + YLR038C_folding [mitochondrion] + 2 YLR395C_folding [mitochondrion] + YMR256C_folding [mitochondrion] => r_0438_3_complex [cytoplasm]

4388. r_0438_4_complex_formation
   YJR048W_folding [mitochondrion] + Q0045_folding [mitochondrion] + Q0250_folding [mitochondrion] + Q0275_folding [mitochondrion] + YDL067C_folding [mitochondrion] + YGL187C_folding [mitochondrion] + YGL191W_folding [mitochondrion] + YHR051W_folding [mitochondrion] + YLR038C_folding [mitochondrion] + 2 YLR395C_folding [mitochondrion] + YMR256C_folding [mitochondrion] + YNL052W_folding [mitochondrion] => r_0438_4_complex [cytoplasm]

4389. r_0438_5_complex_formation
   Q0045_folding [mitochondrion] + Q0250_folding [mitochondrion] + Q0275_folding [mitochondrion] + YDL067C_folding [mitochondrion] + YHR116W_folding [cytoplasm] + YDR231C_folding [mitochondrion] + YGR062C_folding [mitochondrion] + YJL003W_folding [mitochondrion] + YPL132W_folding [mitochondrion] + YLL018C_A_folding [cytoplasm] => r_0438_5_complex [cytoplasm]

4390. Q0045 Misfolding (Q0045_misfold_m)
   Q0045_folding => Q0045_misfolding  (mitochondrion)

4391. Q0045 Misfolding (Q0045_degradation_misfolding_m)
   Q0045_misfolding => Q0045_subunit  (mitochondrion)

4392. Q0080 folding into m (Q0080_folding_m)
   Q0080_peptide => Q0080_folding  (mitochondrion)

4393. r_0226_1_complex_formation
   Q0080_folding [mitochondrion] + Q0085_folding [mitochondrion] + 10 Q0130_folding [mitochondrion] + 3 YBL099W_folding [mitochondrion] + YBR039W_folding [mitochondrion] + YDL004W_folding [mitochondrion] + YDR298C_folding [mitochondrion] + YDR377W_folding [mitochondrion] + 3 YJR121W_folding [mitochondrion] + YKL016C_folding [mitochondrion] + YLR295C_folding [mitochondrion] + YML081C_A_folding [mitochondrion] + YPL078C_folding [mitochondrion] + YPL271W_folding [mitochondrion] + YDR322C_A_folding [mitochondrion] => r_0226_1_complex [cytoplasm]

4394. r_0226_2_complex_formation
   Q0080_folding [mitochondrion] + Q0085_folding [mitochondrion] + 10 Q0130_folding [mitochondrion] + 3 YBL099W_folding [mitochondrion] + YBR039W_folding [mitochondrion] + YDL004W_folding [mitochondrion] + YDR298C_folding [mitochondrion] + YDR377W_folding [mitochondrion] + 3 YJR121W_folding [mitochondrion] + YKL016C_folding [mitochondrion] + YLR295C_folding [mitochondrion] + YML081C_A_folding [mitochondrion] + YPL078C_folding [mitochondrion] + YPL271W_folding [mitochondrion] + YPR020W_folding [mitochondrion] => r_0226_2_complex [cytoplasm]

4395. r_0226_3_complex_formation
   Q0080_folding [mitochondrion] + Q0085_folding [mitochondrion] + 10 Q0130_folding [mitochondrion] + 3 YBL099W_folding [mitochondrion] + YBR039W_folding [mitochondrion] + YDL004W_folding [mitochondrion] + YDR298C_folding [mitochondrion] + YDR377W_folding [mitochondrion] + 3 YJR121W_folding [mitochondrion] + YKL016C_folding [mitochondrion] + YLR295C_folding [mitochondrion] + YML081C_A_folding [mitochondrion] + YPL078C_folding [mitochondrion] + YPL271W_folding [mitochondrion] + YDR322C_A_folding [mitochondrion] + 2 YOL077W_A_folding [mitochondrion] + YCL005W_A_folding [vacuolar membrane] + YJL180C_folding [mitochondrion] + YLR393W_folding [mitochondrion] + YNL315C_folding [mitochondrion] => r_0226_3_complex [cytoplasm]

4396. Q0080 Misfolding (Q0080_misfold_m)
   Q0080_folding => Q0080_misfolding  (mitochondrion)

4397. Q0080 Misfolding (Q0080_degradation_misfolding_m)
   Q0080_misfolding => Q0080_subunit  (mitochondrion)

4398. Q0085 folding into m (Q0085_folding_m)
   Q0085_peptide => Q0085_folding  (mitochondrion)

4399. Q0085 Misfolding (Q0085_misfold_m)
   Q0085_folding => Q0085_misfolding  (mitochondrion)

4400. Q0085 Misfolding (Q0085_degradation_misfolding_m)
   Q0085_misfolding => Q0085_subunit  (mitochondrion)

4401. Q0105 folding into m (Q0105_folding_m)
   Q0105_peptide => Q0105_folding  (mitochondrion)

4402. r_0439_1_complex_formation
   YEL039C_folding [mitochondrion] + Q0105_folding [mitochondrion] + YBL045C_folding [mitochondrion] + YDR529C_folding [mitochondrion] + YEL024W_folding [mitochondrion] + YFR033C_folding [mitochondrion] + YGR183C_folding [mitochondrion] + YHR001W_A_folding [mitochondrion] + YJL166W_folding [mitochondrion] + YOR065W_folding [mitochondrion] + YPR191W_folding [mitochondrion] => r_0439_1_complex [cytoplasm]

4403. r_0439_2_complex_formation
   YJR048W_folding [mitochondrion] + Q0105_folding [mitochondrion] + YBL045C_folding [mitochondrion] + YDR529C_folding [mitochondrion] + YEL024W_folding [mitochondrion] + YFR033C_folding [mitochondrion] + YGR183C_folding [mitochondrion] + YHR001W_A_folding [mitochondrion] + YJL166W_folding [mitochondrion] + YOR065W_folding [mitochondrion] + YPR191W_folding [mitochondrion] => r_0439_2_complex [cytoplasm]

4404. Q0105 Misfolding (Q0105_misfold_m)
   Q0105_folding => Q0105_misfolding  (mitochondrion)

4405. Q0105 Misfolding (Q0105_degradation_misfolding_m)
   Q0105_misfolding => Q0105_subunit  (mitochondrion)

4406. Q0130 folding into m (Q0130_folding_m)
   Q0130_peptide => Q0130_folding  (mitochondrion)

4407. Q0130 Misfolding (Q0130_misfold_m)
   Q0130_folding => Q0130_misfolding  (mitochondrion)

4408. Q0130 Misfolding (Q0130_degradation_misfolding_m)
   Q0130_misfolding => Q0130_subunit  (mitochondrion)

4409. Q0250 folding into m (Q0250_folding_m)
   Q0250_peptide => Q0250_folding  (mitochondrion)

4410. Q0250 Misfolding (Q0250_misfold_m)
   Q0250_folding => Q0250_misfolding  (mitochondrion)

4411. Q0250 Misfolding (Q0250_degradation_misfolding_m)
   Q0250_misfolding => Q0250_subunit  (mitochondrion)

4412. Q0275 folding into m (Q0275_folding_m)
   Q0275_peptide => Q0275_folding  (mitochondrion)

4413. Q0275 Misfolding (Q0275_misfold_m)
   Q0275_folding => Q0275_misfolding  (mitochondrion)

4414. Q0275 Misfolding (Q0275_degradation_misfolding_m)
   Q0275_misfolding => Q0275_subunit  (mitochondrion)

4415. YAL022C ERAD misfold sec Kar2p complex (YAL022C_misfold_ERAD_sec_Kar2p_complex)
   13 H2O + 13 ATP + YAL022C => 13 H+ + 13 phosphate + 13 ADP + YAL022C_misf  (endoplasmic reticulum)

4416. YAL022C_ERAD2B
   YAL022C_misf => YAL022C_misf_G1  (endoplasmic reticulum)

4417. YAL022C_ER no real function3 (YAL022C_ERAD3B)
   YAL022C_misf_G1 => YAL022C_misf_G2  (endoplasmic reticulum)

4418. YAL022C_ER no real function4 (YAL022C_ERAD4B)
   YAL022C_misf_G2 => YAL022C_misf_G3  (endoplasmic reticulum)

4419. YAL022C_GPImisfoldII (YAL022C_ERAD5B)
   YAL022C_misf_G3 => YAL022C_misf_G4  (endoplasmic reticulum)

4420. YAL022C_Survaliancecplx formation of misfoled protein_Yos9p_Hrd3p_Hrd1p_Usa1p_Der1p (YAL022C_ERADL_sec_Cue1p_Ubc6p_Ubc7p_Yos9p_Hrd1p_Hrd3p_Der1p_Usa1p_complex)
   YAL022C_misf_G4 => YAL022C_misf_G5  (endoplasmic reticulum)

4421. YAL022C_cycle_accumulation
   YAL022C_misf => YAL022C_misf2  (endoplasmic reticulum)

4422. YAL022C cycle accumulation sec acc kar2p complex (YAL022C_cycle_accumulation_sec_acc_Kar2p_complex)
   130 H2O + 130 ATP + YAL022C_misf2 => 130 H+ + 130 phosphate + 130 ADP + YAL022C_misfolding_acc  (endoplasmic reticulum)

4423. YAL022C ERAD sec Dsk2p Rad23p Uba1p complex (YAL022C_ERAD7C_sec_Dsk2p_Rad23p_Uba1p_complex)
   YAL022C_misf_G6 => YAL022C_misfolding  (cytoplasm)

4424. YAL022C_degradation_misfolding_c
   YAL022C_misfolding => YAL022C_subunit  (cytoplasm)

4425. r_YAL022C_subunit_degradation
   672 H2O + 672 ATP + YAL022C_subunit => 672 H+ + 672 phosphate + 32 L-glutamate + 20 L-methionine + 26 L-alanine + 12 L-glutamine + 672 ADP + 25 L-aspartate + 29 L-glycine + 18 L-arginine + 23 L-asparagine + 48 L-serine + 4 L-cysteine + 9 L-histidine + 44 L-isoleucine + 16 L-proline + 36 L-threonine + 8 L-tryptophan + 15 L-tyrosine + 51 L-leucine + 20 L-lysine + 40 L-phenylalanine + 42 L-valine  (cytoplasm)

4426. YAL022C_COPII_TransM_ERGL1B_sec_Sec12p_Sar1p_Sec23p_Sec24p_Bet1p_Bos1p_complex Pre budding complex forming for soluble proteins (YAL022C_COPII_TransM_ERGL1B_sec_Sec12p_Sar1p_Sec23p_Sec24p_Bet1p_Bos1p_complex)
   H2O + GTP + YAL022C => H+ + phosphate + GDP + YAL022C_COP_coated  (endoplasmic reticulum)

4427. YAL022C Mature (YAL022C_Mature)
   YAL022C => YAL022C_mature  (Golgi)

4428. YAL023C_degradation_misfolding_c
   YAL023C_misfolding => YAL023C_subunit  (cytoplasm)

4429. r_YAL023C_subunit_degradation
   986 H2O + 986 ATP + YAL023C_subunit => 986 H+ + 986 phosphate + 30 L-glutamate + 25 L-methionine + 45 L-alanine + 22 L-glutamine + 986 ADP + 36 L-aspartate + 50 L-glycine + 33 L-arginine + 37 L-asparagine + 67 L-serine + 11 L-cysteine + 21 L-histidine + 39 L-isoleucine + 35 L-proline + 37 L-threonine + 27 L-tryptophan + 34 L-tyrosine + 79 L-leucine + 34 L-lysine + 51 L-phenylalanine + 47 L-valine  (cytoplasm)

4430. YAL023C M8 GLNG Golgi N linked glycosylation I sec Och1p complex (YAL023C_GLNG_Golgi_N_linked_glycosylation_I_sec_Och1p_complex)
   3 GDP-alpha-D-mannose + YAL023C_M8 => 3 GDP + YAL023C_M8_GNG_G1  (Golgi)

4431. YAL023C M8 GLNG Golgi N linked glycosylation II sec MPOLI complex (YAL023C_GLNG_Golgi_N_linked_glycosylation_II_sec_MPOLI_complex)
   27 GDP-alpha-D-mannose + YAL023C_M8_GNG_G1 => 27 GDP + YAL023C_M8_GNG_G2  (Golgi)

4432. YAL023C M8 GLNG Golgi N linked glycosylation III sec MPoLII complex (YAL023C_GLNG_Golgi_N_linked_glycosylation_III_sec_MPoLII_complex)
   90 GDP-alpha-D-mannose + YAL023C_M8_GNG_G2 => 90 GDP + YAL023C_M8_GNG_G3  (Golgi)

4433. YAL023C M8 GLNG Golgi N linked glycosylation II sec Mnn1p Mnn2p Mnn5p complex (YAL023C_GLNG_Golgi_N_linked_glycosylation_II_sec_Mnn1p_Mnn2p_Mnn5p_complex)
   3 GDP-alpha-D-mannose + YAL023C_M8_GNG_G3 => 3 GDP + YAL023C_M8_GNG_G4  (Golgi)

4434. YAL023C_M8_GNG_G4 Mature (YAL023C_Mature)
   YAL023C_M8_GNG_G4 => YAL023C_M8_GNG_G4_mature  (Golgi)

4435. YAL026C ERAD misfold sec Kar2p complex (YAL026C_misfold_ERAD_sec_Kar2p_complex)
   34 H2O + 34 ATP + YAL026C => 34 H+ + 34 phosphate + 34 ADP + YAL026C_misf  (endoplasmic reticulum)

4436. YAL026C_ERAD2B
   YAL026C_misf => YAL026C_misf_G1  (endoplasmic reticulum)

4437. YAL026C_ER no real function3 (YAL026C_ERAD3B)
   YAL026C_misf_G1 => YAL026C_misf_G2  (endoplasmic reticulum)

4438. YAL026C_ER no real function4 (YAL026C_ERAD4B)
   YAL026C_misf_G2 => YAL026C_misf_G3  (endoplasmic reticulum)

4439. YAL026C_GPImisfoldII (YAL026C_ERAD5B)
   YAL026C_misf_G3 => YAL026C_misf_G4  (endoplasmic reticulum)

4440. YAL026C_Survaliancecplx formation of misfoled protein_Yos9p_Hrd3p_Hrd1p_Usa1p_Der1p (YAL026C_ERADL_sec_Cue1p_Ubc6p_Ubc7p_Yos9p_Hrd1p_Hrd3p_Der1p_Usa1p_complex)
   YAL026C_misf_G4 => YAL026C_misf_G5  (endoplasmic reticulum)

4441. YAL026C_cycle_accumulation
   YAL026C_misf => YAL026C_misf2  (endoplasmic reticulum)

4442. YAL026C cycle accumulation sec acc kar2p complex (YAL026C_cycle_accumulation_sec_acc_Kar2p_complex)
   340 H2O + 340 ATP + YAL026C_misf2 => 340 H+ + 340 phosphate + 340 ADP + YAL026C_misfolding_acc  (endoplasmic reticulum)

4443. YAL026C ERAD sec Dsk2p Rad23p Uba1p complex (YAL026C_ERAD7C_sec_Dsk2p_Rad23p_Uba1p_complex)
   YAL026C_misf_G6 => YAL026C_misfolding  (cytoplasm)

4444. YAL026C_degradation_misfolding_c
   YAL026C_misfolding => YAL026C_subunit  (cytoplasm)

4445. r_YAL026C_subunit_degradation
   1761 H2O + 1761 ATP + YAL026C_subunit => 1761 H+ + 1761 phosphate + 89 L-glutamate + 29 L-methionine + 87 L-alanine + 47 L-glutamine + 1761 ADP + 85 L-aspartate + 76 L-glycine + 58 L-arginine + 82 L-asparagine + 97 L-serine + 13 L-cysteine + 27 L-histidine + 109 L-isoleucine + 45 L-proline + 84 L-threonine + 18 L-tryptophan + 52 L-tyrosine + 126 L-leucine + 78 L-lysine + 79 L-phenylalanine + 75 L-valine  (cytoplasm)

4446. YAL026C_COPII_TransM_ERGL1B_sec_Sec12p_Sar1p_Sec23p_Sec24p_Bet1p_Bos1p_complex Pre budding complex forming for soluble proteins (YAL026C_COPII_TransM_ERGL1B_sec_Sec12p_Sar1p_Sec23p_Sec24p_Bet1p_Bos1p_complex)
   H2O + GTP + YAL026C => H+ + phosphate + GDP + YAL026C_COP_coated  (endoplasmic reticulum)

4447. YAL026C Mature (YAL026C_Mature)
   YAL026C => YAL026C_mature  (Golgi)

4448. YAL026C mature transportFromGolgiToOthercompartment (YAL026C_transportFromGolgiToOthercompartment)
   YAL026C_mature => YAL026C_folding  (Golgi)

4449. YAL039C folding into m (YAL039C_folding_m)
   YAL039C_peptide => YAL039C_folding  (mitochondrion)

4450. YAL039C Misfolding (YAL039C_misfold_m)
   YAL039C_folding => YAL039C_misfolding  (mitochondrion)

4451. YAL039C Misfolding (YAL039C_degradation_misfolding_m)
   YAL039C_misfolding => YAL039C_subunit  (mitochondrion)

4452. YAL044C folding into m (YAL044C_folding_m)
   YAL044C_peptide => YAL044C_folding  (mitochondrion)

4453. YAL044C Misfolding (YAL044C_misfold_m)
   YAL044C_folding => YAL044C_misfolding  (mitochondrion)

4454. YAL044C Misfolding (YAL044C_degradation_misfolding_m)
   YAL044C_misfolding => YAL044C_subunit  (mitochondrion)

4455. YAL053W_degradation_misfolding_c
   YAL053W_misfolding => YAL053W_subunit  (cytoplasm)

4456. r_YAL053W_subunit_degradation
   989 H2O + 989 ATP + YAL053W_subunit => 989 H+ + 989 phosphate + 23 L-glutamate + 15 L-methionine + 61 L-alanine + 30 L-glutamine + 989 ADP + 36 L-aspartate + 29 L-glycine + 26 L-arginine + 57 L-asparagine + 71 L-serine + 7 L-cysteine + 5 L-histidine + 50 L-isoleucine + 26 L-proline + 53 L-threonine + 9 L-tryptophan + 27 L-tyrosine + 81 L-leucine + 35 L-lysine + 59 L-phenylalanine + 62 L-valine  (cytoplasm)

4457. YAL053W M8 GLNG Golgi N linked glycosylation I sec Och1p complex (YAL053W_GLNG_Golgi_N_linked_glycosylation_I_sec_Och1p_complex)
   5 GDP-alpha-D-mannose + YAL053W_M8 => 5 GDP + YAL053W_M8_GNG_G1  (Golgi)

4458. YAL053W M8 GLNG Golgi N linked glycosylation II sec MPOLI complex (YAL053W_GLNG_Golgi_N_linked_glycosylation_II_sec_MPOLI_complex)
   45 GDP-alpha-D-mannose + YAL053W_M8_GNG_G1 => 45 GDP + YAL053W_M8_GNG_G2  (Golgi)

4459. YAL053W M8 GLNG Golgi N linked glycosylation III sec MPoLII complex (YAL053W_GLNG_Golgi_N_linked_glycosylation_III_sec_MPoLII_complex)
   150 GDP-alpha-D-mannose + YAL053W_M8_GNG_G2 => 150 GDP + YAL053W_M8_GNG_G3  (Golgi)

4460. YAL053W M8 GLNG Golgi N linked glycosylation II sec Mnn1p Mnn2p Mnn5p complex (YAL053W_GLNG_Golgi_N_linked_glycosylation_II_sec_Mnn1p_Mnn2p_Mnn5p_complex)
   5 GDP-alpha-D-mannose + YAL053W_M8_GNG_G3 => 5 GDP + YAL053W_M8_GNG_G4  (Golgi)

4461. YAL053W_M8_GNG_G4 Mature (YAL053W_Mature)
   YAL053W_M8_GNG_G4 => YAL053W_M8_GNG_G4_mature  (Golgi)

4462. YAL062W folding into n (YAL062W_folding_n)
   YAL062W_peptide => YAL062W_folding  (nucleus)

4463. YAL062W Misfolding (YAL062W_misfold_n)
   YAL062W_folding => YAL062W_misfolding  (nucleus)

4464. YAL062W Misfolding (YAL062W_degradation_misfolding_n)
   YAL062W_misfolding => YAL062W_subunit  (nucleus)

4465. YAR015W folding into n (YAR015W_folding_n)
   YAR015W_peptide => YAR015W_folding  (nucleus)

4466. YAR015W Misfolding (YAR015W_misfold_n)
   YAR015W_folding => YAR015W_misfolding  (nucleus)

4467. YAR015W Misfolding (YAR015W_degradation_misfolding_n)
   YAR015W_misfolding => YAR015W_subunit  (nucleus)

4468. YAR035W folding into m (YAR035W_folding_m)
   YAR035W_peptide => YAR035W_folding  (mitochondrion)

4469. YAR035W Misfolding (YAR035W_misfold_m)
   YAR035W_folding => YAR035W_misfolding  (mitochondrion)

4470. YAR035W Misfolding (YAR035W_degradation_misfolding_m)
   YAR035W_misfolding => YAR035W_subunit  (mitochondrion)

4471. YAR071W_degradation_misfolding_c
   YAR071W_misfolding => YAR071W_subunit  (cytoplasm)

4472. r_YAR071W_subunit_degradation
   585 H2O + 585 ATP + YAR071W_subunit => 585 H+ + 585 phosphate + 24 L-glutamate + 8 L-methionine + 25 L-alanine + 15 L-glutamine + 585 ADP + 34 L-aspartate + 29 L-glycine + 15 L-arginine + 32 L-asparagine + 36 L-serine + 9 L-cysteine + 9 L-histidine + 22 L-isoleucine + 13 L-proline + 37 L-threonine + 7 L-tryptophan + 27 L-tyrosine + 32 L-leucine + 25 L-lysine + 26 L-phenylalanine + 26 L-valine  (cytoplasm)

4473. YAR071W M8 GLNG Golgi N linked glycosylation I sec Och1p complex (YAR071W_GLNG_Golgi_N_linked_glycosylation_I_sec_Och1p_complex)
   10 GDP-alpha-D-mannose + YAR071W_M8 => 10 GDP + YAR071W_M8_GNG_G1  (Golgi)

4474. YAR071W M8 GLNG Golgi N linked glycosylation II sec MPOLI complex (YAR071W_GLNG_Golgi_N_linked_glycosylation_II_sec_MPOLI_complex)
   90 GDP-alpha-D-mannose + YAR071W_M8_GNG_G1 => 90 GDP + YAR071W_M8_GNG_G2  (Golgi)

4475. YAR071W M8 GLNG Golgi N linked glycosylation III sec MPoLII complex (YAR071W_GLNG_Golgi_N_linked_glycosylation_III_sec_MPoLII_complex)
   300 GDP-alpha-D-mannose + YAR071W_M8_GNG_G2 => 300 GDP + YAR071W_M8_GNG_G3  (Golgi)

4476. YAR071W M8 GLNG Golgi N linked glycosylation II sec Mnn1p Mnn2p Mnn5p complex (YAR071W_GLNG_Golgi_N_linked_glycosylation_II_sec_Mnn1p_Mnn2p_Mnn5p_complex)
   10 GDP-alpha-D-mannose + YAR071W_M8_GNG_G3 => 10 GDP + YAR071W_M8_GNG_G4  (Golgi)

4477. YAR071W_M8_GNG_G4 Mature (YAR071W_Mature)
   YAR071W_M8_GNG_G4 => YAR071W_M8_GNG_G4_mature  (Golgi)

4478. YBL011W ERAD misfold sec Kar2p complex (YBL011W_misfold_ERAD_sec_Kar2p_complex)
   19 H2O + 19 ATP + YBL011W => 19 H+ + 19 phosphate + 19 ADP + YBL011W_misf  (endoplasmic reticulum)

4479. YBL011W_ERAD2B
   YBL011W_misf => YBL011W_misf_G1  (endoplasmic reticulum)

4480. YBL011W_ER no real function3 (YBL011W_ERAD3B)
   YBL011W_misf_G1 => YBL011W_misf_G2  (endoplasmic reticulum)

4481. YBL011W_ER no real function4 (YBL011W_ERAD4B)
   YBL011W_misf_G2 => YBL011W_misf_G3  (endoplasmic reticulum)

4482. YBL011W_GPImisfoldII (YBL011W_ERAD5B)
   YBL011W_misf_G3 => YBL011W_misf_G4  (endoplasmic reticulum)

4483. YBL011W sec Cue1p Ubc6p Ubc7p Hrd1p Hrd3p Der1p complex (YBL011W_ERADM_sec_Cue1p_Ubc6p_Ubc7p_Hrd1p_Hrd3p_Der1p_complex)
   YBL011W_misf_G4 => YBL011W_misf_G5  (endoplasmic reticulum)

4484. YBL011W_ERADM2_sec_Cue1p_Ubc6p_Ubc7p_Doa10p_complex
   YBL011W_misf_G4 => YBL011W_misf_G5  (endoplasmic reticulum)

4485. YBL011W_cycle_accumulation
   YBL011W_misf => YBL011W_misf2  (endoplasmic reticulum)

4486. YBL011W cycle accumulation sec acc kar2p complex (YBL011W_cycle_accumulation_sec_acc_Kar2p_complex)
   190 H2O + 190 ATP + YBL011W_misf2 => 190 H+ + 190 phosphate + 190 ADP + YBL011W_misfolding_acc  (endoplasmic reticulum)

4487. YBL011W ERAD sec Dsk2p Rad23p Uba1p complex (YBL011W_ERAD7C_sec_Dsk2p_Rad23p_Uba1p_complex)
   YBL011W_misf_G6 => YBL011W_misfolding  (cytoplasm)

4488. YBL011W_degradation_misfolding_c
   YBL011W_misfolding => YBL011W_subunit  (cytoplasm)

4489. r_YBL011W_subunit_degradation
   986 H2O + 986 ATP + YBL011W_subunit => 986 H+ + 986 phosphate + 63 L-glutamate + 20 L-methionine + 50 L-alanine + 21 L-glutamine + 986 ADP + 36 L-aspartate + 38 L-glycine + 38 L-arginine + 33 L-asparagine + 64 L-serine + 9 L-cysteine + 19 L-histidine + 55 L-isoleucine + 37 L-proline + 37 L-threonine + 4 L-tryptophan + 24 L-tyrosine + 65 L-leucine + 59 L-lysine + 38 L-phenylalanine + 50 L-valine  (cytoplasm)

4490. YBL011W_COPII_TransM_ERGL1B_sec_Sec12p_Sar1p_Sec23p_Sec24p_Bet1p_Bos1p_complex Pre budding complex forming for soluble proteins (YBL011W_COPII_TransM_ERGL1B_sec_Sec12p_Sar1p_Sec23p_Sec24p_Bet1p_Bos1p_complex)
   H2O + GTP + YBL011W => H+ + phosphate + GDP + YBL011W_COP_coated  (endoplasmic reticulum)

4491. YBL011W Mature (YBL011W_Mature)
   YBL011W => YBL011W_mature  (Golgi)

4492. YBL013W folding into m (YBL013W_folding_m)
   YBL013W_peptide => YBL013W_folding  (mitochondrion)

4493. YBL013W Misfolding (YBL013W_misfold_m)
   YBL013W_folding => YBL013W_misfolding  (mitochondrion)

4494. YBL013W Misfolding (YBL013W_degradation_misfolding_m)
   YBL013W_misfolding => YBL013W_subunit  (mitochondrion)

4495. YBL020W ERAD misfold sec Kar2p complex (YBL020W_misfold_ERAD_sec_Kar2p_complex)
   14 H2O + 14 ATP + YBL020W => 14 H+ + 14 phosphate + 14 ADP + YBL020W_misf  (endoplasmic reticulum)

4496. YBL020W_ERAD2B
   YBL020W_misf => YBL020W_misf_G1  (endoplasmic reticulum)

4497. YBL020W_ER no real function3 (YBL020W_ERAD3B)
   YBL020W_misf_G1 => YBL020W_misf_G2  (endoplasmic reticulum)

4498. YBL020W_ER no real function4 (YBL020W_ERAD4B)
   YBL020W_misf_G2 => YBL020W_misf_G3  (endoplasmic reticulum)

4499. YBL020W_GPImisfoldII (YBL020W_ERAD5B)
   YBL020W_misf_G3 => YBL020W_misf_G4  (endoplasmic reticulum)

4500. YBL020W sec Cue1p Ubc6p Ubc7p Hrd1p Hrd3p Der1p complex (YBL020W_ERADM_sec_Cue1p_Ubc6p_Ubc7p_Hrd1p_Hrd3p_Der1p_complex)
   YBL020W_misf_G4 => YBL020W_misf_G5  (endoplasmic reticulum)

4501. YBL020W_ERADM2_sec_Cue1p_Ubc6p_Ubc7p_Doa10p_complex
   YBL020W_misf_G4 => YBL020W_misf_G5  (endoplasmic reticulum)

4502. YBL020W_cycle_accumulation
   YBL020W_misf => YBL020W_misf2  (endoplasmic reticulum)

4503. YBL020W cycle accumulation sec acc kar2p complex (YBL020W_cycle_accumulation_sec_acc_Kar2p_complex)
   140 H2O + 140 ATP + YBL020W_misf2 => 140 H+ + 140 phosphate + 140 ADP + YBL020W_misfolding_acc  (endoplasmic reticulum)

4504. YBL020W ERAD sec Dsk2p Rad23p Uba1p complex (YBL020W_ERAD7C_sec_Dsk2p_Rad23p_Uba1p_complex)
   YBL020W_misf_G6 => YBL020W_misfolding  (cytoplasm)

4505. YBL020W_degradation_misfolding_c
   YBL020W_misfolding => YBL020W_subunit  (cytoplasm)

4506. r_YBL020W_subunit_degradation
   718 H2O + 718 ATP + YBL020W_subunit => 718 H+ + 718 phosphate + 22 L-glutamate + 10 L-methionine + 27 L-alanine + 19 L-glutamine + 718 ADP + 17 L-aspartate + 26 L-glycine + 21 L-arginine + 29 L-asparagine + 44 L-serine + 7 L-cysteine + 7 L-histidine + 56 L-isoleucine + 12 L-proline + 29 L-threonine + 9 L-tryptophan + 23 L-tyrosine + 79 L-leucine + 31 L-lysine + 55 L-phenylalanine + 31 L-valine  (cytoplasm)

4507. YBL020W_COPII_TransM_ERGL1B_sec_Sec12p_Sar1p_Sec23p_Sec24p_Bet1p_Bos1p_complex Pre budding complex forming for soluble proteins (YBL020W_COPII_TransM_ERGL1B_sec_Sec12p_Sar1p_Sec23p_Sec24p_Bet1p_Bos1p_complex)
   H2O + GTP + YBL020W => H+ + phosphate + GDP + YBL020W_COP_coated  (endoplasmic reticulum)

4508. YBL020W Mature (YBL020W_Mature)
   YBL020W => YBL020W_mature  (Golgi)

4509. YBL030C folding into m (YBL030C_folding_m)
   YBL030C_peptide => YBL030C_folding  (mitochondrion)

4510. YBL030C Misfolding (YBL030C_misfold_m)
   YBL030C_folding => YBL030C_misfolding  (mitochondrion)

4511. YBL030C Misfolding (YBL030C_degradation_misfolding_m)
   YBL030C_misfolding => YBL030C_subunit  (mitochondrion)

4512. YBL033C folding into n (YBL033C_folding_n)
   YBL033C_peptide => YBL033C_folding  (nucleus)

4513. YBL033C Misfolding (YBL033C_misfold_n)
   YBL033C_folding => YBL033C_misfolding  (nucleus)

4514. YBL033C Misfolding (YBL033C_degradation_misfolding_n)
   YBL033C_misfolding => YBL033C_subunit  (nucleus)

4515. YBL039C folding into v (YBL039C_folding_v)
   YBL039C_peptide => YBL039C_folding  (vacuole)

4516. YBL039C Misfolding (YBL039C_misfold_v)
   YBL039C_folding => YBL039C_misfolding  (vacuole)

4517. YBL039C Misfolding (YBL039C_degradation_misfolding_v)
   YBL039C_misfolding => YBL039C_subunit  (vacuole)

4518. YBL042C ERAD misfold sec Kar2p complex (YBL042C_misfold_ERAD_sec_Kar2p_complex)
   16 H2O + 16 ATP + YBL042C => 16 H+ + 16 phosphate + 16 ADP + YBL042C_misf  (endoplasmic reticulum)

4519. YBL042C_ERAD2B
   YBL042C_misf => YBL042C_misf_G1  (endoplasmic reticulum)

4520. YBL042C_ER no real function3 (YBL042C_ERAD3B)
   YBL042C_misf_G1 => YBL042C_misf_G2  (endoplasmic reticulum)

4521. YBL042C_ER no real function4 (YBL042C_ERAD4B)
   YBL042C_misf_G2 => YBL042C_misf_G3  (endoplasmic reticulum)

4522. YBL042C_GPImisfoldII (YBL042C_ERAD5B)
   YBL042C_misf_G3 => YBL042C_misf_G4  (endoplasmic reticulum)

4523. YBL042C_Survaliancecplx formation of misfoled protein_Yos9p_Hrd3p_Hrd1p_Usa1p_Der1p (YBL042C_ERADL_sec_Cue1p_Ubc6p_Ubc7p_Yos9p_Hrd1p_Hrd3p_Der1p_Usa1p_complex)
   YBL042C_misf_G4 => YBL042C_misf_G5  (endoplasmic reticulum)

4524. YBL042C_cycle_accumulation
   YBL042C_misf => YBL042C_misf2  (endoplasmic reticulum)

4525. YBL042C cycle accumulation sec acc kar2p complex (YBL042C_cycle_accumulation_sec_acc_Kar2p_complex)
   160 H2O + 160 ATP + YBL042C_misf2 => 160 H+ + 160 phosphate + 160 ADP + YBL042C_misfolding_acc  (endoplasmic reticulum)

4526. YBL042C ERAD sec Dsk2p Rad23p Uba1p complex (YBL042C_ERAD7C_sec_Dsk2p_Rad23p_Uba1p_complex)
   YBL042C_misf_G6 => YBL042C_misfolding  (cytoplasm)

4527. YBL042C_degradation_misfolding_c
   YBL042C_misfolding => YBL042C_subunit  (cytoplasm)

4528. r_YBL042C_subunit_degradation
   830 H2O + 830 ATP + YBL042C_subunit => 830 H+ + 830 phosphate + 24 L-glutamate + 11 L-methionine + 49 L-alanine + 11 L-glutamine + 830 ADP + 30 L-aspartate + 41 L-glycine + 21 L-arginine + 35 L-asparagine + 52 L-serine + 11 L-cysteine + 5 L-histidine + 58 L-isoleucine + 22 L-proline + 40 L-threonine + 20 L-tryptophan + 36 L-tyrosine + 56 L-leucine + 34 L-lysine + 43 L-phenylalanine + 41 L-valine  (cytoplasm)

4529. YBL042C_COPII_TransM_ERGL1B_sec_Sec12p_Sar1p_Sec23p_Sec24p_Bet1p_Bos1p_complex Pre budding complex forming for soluble proteins (YBL042C_COPII_TransM_ERGL1B_sec_Sec12p_Sar1p_Sec23p_Sec24p_Bet1p_Bos1p_complex)
   H2O + GTP + YBL042C => H+ + phosphate + GDP + YBL042C_COP_coated  (endoplasmic reticulum)